A KEGG organism pathway
Organism: Jannaschia ovalis (Prokaryotes > Bacteria > Alphaproteobacteria > Jannaschia)
The steps and any description are KEGG's general ones. This genome's genes are matched to them by orthology.
Only part of this genome's gene assignments is listed here.

Reaction sequence 1:
1. D-Fructose 6-phosphate => D-Glucosamine 6-phosphate. L-Glutamine + D-Fructose 6-phosphate <=> L-Glutamate + D-Glucosamine 6-phosphate (R00768, EC 2.6.1.16). Catalysed by glutamine---fructose-6-phosphate transaminase (isomerizing): glmS (P8627_11080).
2. D-Glucosamine 6-phosphate => alpha-D-Glucosamine 1-phosphate. alpha-D-Glucosamine 1-phosphate <=> D-Glucosamine 6-phosphate (R02060, EC 5.4.2.10). Catalysed by phosphoglucosamine mutase: glmM (P8627_02155).
3. alpha-D-Glucosamine 1-phosphate => N-Acetyl-alpha-D-glucosamine 1-phosphate. Acetyl-CoA + alpha-D-Glucosamine 1-phosphate <=> CoA + N-Acetyl-alpha-D-glucosamine 1-phosphate (R05332, EC 2.3.1.157). Catalysed by bifunctional UDP-N-acetylglucosamine pyrophosphorylase / glucosamine-1-phosphate N-acetyltransferase: glmU (P8627_11085).
4. N-Acetyl-alpha-D-glucosamine 1-phosphate => UDP-N-acetyl-alpha-D-glucosamine. UTP + N-Acetyl-alpha-D-glucosamine 1-phosphate <=> Diphosphate + UDP-N-acetyl-alpha-D-glucosamine (R00416, EC 2.7.7.23). Catalysed by bifunctional UDP-N-acetylglucosamine pyrophosphorylase / glucosamine-1-phosphate N-acetyltransferase: glmU.
5. UDP-N-acetyl-alpha-D-glucosamine => UDP-N-acetyl-3-(1-carboxyvinyl)-D-glucosamine. Phosphoenolpyruvate + UDP-N-acetyl-alpha-D-glucosamine <=> UDP-N-acetyl-3-(1-carboxyvinyl)-D-glucosamine + Orthophosphate (R00660, EC 2.5.1.7). Catalysed by UDP-N-acetylglucosamine 1-carboxyvinyltransferase: murA (P8627_13240).
6. UDP-N-acetyl-3-(1-carboxyvinyl)-D-glucosamine => UDP-N-acetylmuramate. UDP-N-acetylmuramate + NAD+ <=> UDP-N-acetyl-3-(1-carboxyvinyl)-D-glucosamine + NADH + H+ (R03191, EC 1.3.1.98). Catalysed by UDP-N-acetylmuramate dehydrogenase: murB (P8627_01860). Alternatively: UDP-N-acetylmuramate + NADP+ <=> UDP-N-acetyl-3-(1-carboxyvinyl)-D-glucosamine + NADPH + H+ (R03192, EC 1.3.1.98). Catalysed by UDP-N-acetylmuramate dehydrogenase: murB.

Reaction sequence 2:
1. D-Glucose 1-phosphate => dTDP-glucose. dTTP + D-Glucose 1-phosphate <=> Diphosphate + dTDP-glucose (R02328, EC 2.7.7.24). Catalysed by glucose-1-phosphate thymidylyltransferase: rfbA (P8627_09530).
2. dTDP-glucose => dTDP-4-oxo-6-deoxy-D-glucose. dTDP-glucose <=> dTDP-4-oxo-6-deoxy-D-glucose + H2O (R06513, EC 4.2.1.46). Catalysed by dTDP-glucose 4,6-dehydratase: rfbB (P8627_09540).
3. dTDP-4-oxo-6-deoxy-D-glucose <=> dTDP-4-dehydro-beta-L-rhamnose (R06514, EC 5.1.3.13). Catalysed by dTDP-4-dehydrorhamnose 3,5-epimerase: rfbC (P8627_09545).
4. dTDP-4-dehydro-beta-L-rhamnose => dTDP-L-rhamnose. dTDP-L-rhamnose + NADP+ <=> dTDP-4-dehydro-beta-L-rhamnose + NADPH + H+ (R02777, EC 1.1.1.133). Catalysed by dTDP-4-dehydrorhamnose reductase: rfbD (P8627_09535).

Further reactions:
D-Mannose 6-phosphate <=> D-Mannose 1-phosphate (R01818, EC 5.4.2.8). Catalysed by phosphomannomutase / phosphoglucomutase: P8627_01555.
GDP-mannose => GDP-4-dehydro-6-deoxy-D-mannose. GDP-mannose <=> GDP-4-dehydro-6-deoxy-D-mannose + H2O (R00888, EC 4.2.1.47). Catalysed by GDPmannose 4,6-dehydratase: gmd (P8627_10165).
D-Arabinose 5-phosphate => 3-Deoxy-D-manno-octulosonate 8-phosphate. 3-Deoxy-D-manno-octulosonate 8-phosphate + Orthophosphate <=> Phosphoenolpyruvate + D-Arabinose 5-phosphate + H2O (R03254, EC 2.5.1.55). Catalysed by 2-dehydro-3-deoxyphosphooctonate aldolase (KDO 8-P synthase): kdsA (P8627_09745).
alpha-D-Glucose 6-phosphate => D-Glucose 1-phosphate. D-Glucose 1-phosphate <=> alpha-D-Glucose 6-phosphate (R00959, EC 5.4.2.2). Catalysed by phosphomannomutase / phosphoglucomutase: P8627_01555.
D-Glucose 1-phosphate => ADP-glucose. ATP + D-Glucose 1-phosphate <=> Diphosphate + ADP-glucose (R00948, EC 2.7.7.27). Catalysed by glucose-1-phosphate adenylyltransferase: glgC (P8627_00245).
alpha-D-Glucose 6-phosphate <=> D-Fructose 6-phosphate (R13199, EC 5.3.1.9). Catalysed by glucose-6-phosphate isomerase: pgi (P8627_14885).

Name of this pathway: Biosynthesis of nucleotide sugars - Jannaschia ovalis
KEGG pathway jov01250
Class: Pathway map

Modules complete in this genome:
UDP-Glc biosynthesis, Glc => UDP-Glc (M00549)
dTDP-L-Rha biosynthesis, Glc-1P => dTDP-L-Rha (M00793)
UDP-GlcNAc biosynthesis, prokaryotes, Fru-6P => UDP-GlcNAc (M00909)
UDP-MurNAc biosynthesis, Fru-6P => UDP-MurNAc (M00995)
GDP-Man biosynthesis, Fru-6P => GDP-Man (M01000)
